# Cardiolipin Biosynthesis CL(10:0/17:0/18:0/20:0) (SMP0178404)

Organism: Homo sapiens
Category: Metabolite Pathway / Metabolic

## Summary
Cardiolipin (CL) is an important component of the inner mitochondrial membrane where it constitutes about 20% of the total lipid composition. It is essential for the optimal function of numerous enzymes that are involved in mitochondrial energy metabolism (Wikipedia). Cardiolipin biosynthesis occurs mainly in the mitochondria, but there also exists an alternative synthesis route for CDP-diacylglycerol that takes place in the endoplasmic reticulum. This second route may supplement this pathway. All membrane-localized enzymes are coloured dark green in the image. First, dihydroxyacetone phosphate (or glycerone phosphate) from glycolysis is used by the cytosolic enzyme glycerol-3-phosphate dehydrogenase [NAD(+)] to synthesize sn-glycerol 3-phosphate. Second, the mitochondrial outer membrane enzyme glycerol-3-phosphate acyltransferase esterifies an acyl-group to the sn-1 position of sn-glycerol 3-phosphate to form 1-acyl-sn-glycerol 3-phosphate (lysophosphatidic acid or LPA). Third, the enzyme 1-acyl-sn-glycerol-3-phosphate acyltransferase converts LPA into phosphatidic acid (PA or 1,2-diacyl-sn-glycerol 3-phosphate) by esterifying an acyl-group to the sn-2 position of the glycerol backbone. PA is then transferred to the inner mitochondrial membrane to continue cardiolipin synthesis. Fourth, magnesium-dependent phosphatidate cytidylyltransferase catalyzes the conversion of PA into CDP-diacylglycerol. Fifth, CDP-diacylglycerol--glycerol-3-phosphate 3-phosphatidyltransferase synthesizes phosphatidylglycerophosphate (PGP). Sixth, phosphatidylglycerophosphatase and protein-tyrosine phosphatase dephosphorylates PGP to form phosphatidylglycerol (PG). Last, cardiolipin synthase catalyzes the synthesis of cardiolipin by transferring a phosphatidyl group from a second CDP-diacylglycerol to PG. It requires a divalent metal cation cofactor.

## Reactions among these elements
1. Dihydroxyacetone phosphate + NADH => Glycerol 3-phosphate + NAD; catalyst: Glycerol-3-phosphate dehydrogenase [NAD(+)], cytoplasmic (GPD1)
2. Decanoyl-CoA + Glycerol 3-phosphate => Coenzyme A + LysoPA(10:0/0:0); catalyst: Glycerol-3-phosphate acyltransferase (GPAM), glycerol-3-phosphate acyltransferase
3. LysoPA(10:0/0:0) + Heptadecanoyl-CoA => Coenzyme A + PA(10:0/17:0); catalyst: 1-Acyl-sn-glycerol-3-phosphate acyltransferase epsilon

## Proteins
Glycerol-3-phosphate dehydrogenase [NAD(+)], cytoplasmic (GPD1, P21695); 1-Acyl-sn-glycerol-3-phosphate acyltransferase epsilon (AGPAT5, Q9NUQ2); Phosphatidate cytidylyltransferase 2 (CDS2, O95674); CDP-diacylglycerol--glycerol-3-phosphate 3-phosphatidyltransferase, mitochondrial (PGS1, Q32NB8); Phosphatidylglycerophosphatase and protein-tyrosine phosphatase 1 (PTPMT1, Q8WUK0); Cardiolipin synthase (CRLS1, Q9UJA2); Glycerol-3-phosphate acyltransferase

## Genes in the diagram
GPAM

## Metabolites
CDP-DG(18:0/20:0); Coenzyme A; Cytidine monophosphate; Cytidine triphosphate; Decanoyl-CoA; Dihydroxyacetone phosphate; Glycerol 3-phosphate; Heptadecanoyl-CoA; Hydrogen Ion; LysoPA(10:0/0:0); NAD; NADH; PA(10:0/17:0); PG(16:0/16:0); Phosphate; Pyrophosphate; Water

## References
PMID 16678169, PMID 21173190, PMID 22409430, PMID 16460752, PMID 24549054, PMID 7772607, PMID 14702039, PMID 17974005